A KEGG organism pathway
Organism: Serratia sp. SCBI (Prokaryotes > Bacteria > Enterobacteria > Serratia)
Projected from a reference pathway through KEGG orthologs, so not all of it need apply to this organism.

Reaction sequence 1
1) L-Glutamate => N-Acetyl-L-glutamate. Acetyl-CoA + L-Glutamate <=> CoA + N-Acetyl-L-glutamate (R00259, EC 2.3.1.1). Catalysed by amino-acid N-acetyltransferase: SERRSCBI_19045.
2) N-Acetyl-L-glutamate => N-Acetyl-L-glutamate 5-phosphate. ATP + N-Acetyl-L-glutamate <=> ADP + N-Acetyl-L-glutamate 5-phosphate (R02649, EC 2.7.2.8). Catalysed by acetylglutamate kinase: SERRSCBI_22825.
3) N-Acetyl-L-glutamate 5-phosphate => N-Acetyl-L-glutamate 5-semialdehyde. N-Acetyl-L-glutamate 5-semialdehyde + Orthophosphate + NADP+ <=> N-Acetyl-L-glutamate 5-phosphate + NADPH + H+ (R03443, EC 1.2.1.38). Catalysed by N-acetyl-gamma-glutamyl-phosphate reductase: argC (SERRSCBI_22830).
4) N-Acetyl-L-glutamate 5-semialdehyde => N-Acetylornithine. N-Acetylornithine + 2-Oxoglutarate <=> N-Acetyl-L-glutamate 5-semialdehyde + L-Glutamate (R02283, EC 2.6.1.11). Catalysed by acetylornithine/N-succinyldiaminopimelate aminotransferase: argD (SERRSCBI_21940).
5) N-Acetylornithine => L-Ornithine. N-Acetylornithine + H2O <=> Acetate + L-Ornithine (R00669, EC 3.5.1.16). Catalysed by acetylornithine deacetylase: SERRSCBI_22835.

Reaction sequence 2
1) Carbamoyl phosphate + L-Ornithine => L-Citrulline. Carbamoyl phosphate + L-Ornithine <=> Orthophosphate + L-Citrulline (R01398, EC 2.1.3.3). Catalysed by ornithine carbamoyltransferase: SERRSCBI_02270.
2) L-Citrulline + L-Aspartate => N-(L-Arginino)succinate. ATP + L-Citrulline + L-Aspartate <=> AMP + Diphosphate + N-(L-Arginino)succinate (R01954, EC 6.3.4.5). Catalysed by argininosuccinate synthase: SERRSCBI_22820.
3) N-(L-Arginino)succinate => L-Arginine + Fumarate. N-(L-Arginino)succinate <=> Fumarate + L-Arginine (R01086, EC 4.3.2.1). Catalysed by argininosuccinate lyase: SERRSCBI_22815.

Reaction sequence 3 (genes listed for only part of it)
1) Ammonia => L-Glutamine. ATP + L-Glutamate + Ammonia <=> ADP + Orthophosphate + L-Glutamine (R00253, EC 6.3.1.2). Catalysed by glutamine synthetase: glnA (SERRSCBI_23270).
2) L-Glutamine => Carbamoyl phosphate. 2 ATP + L-Glutamine + HCO3- + H2O <=> 2 ADP + Orthophosphate + L-Glutamate + Carbamoyl phosphate (R00575, EC 6.3.5.5). Catalysed by carbamoyl-phosphate synthase large subunit: carB (SERRSCBI_03195); carbamoyl-phosphate synthase small subunit: SERRSCBI_03190.
3) Carbamoyl phosphate => L-Citrulline. Reaction R01398 (SERRSCBI_02270), as in step 1 of reaction sequence 2.
4) L-Citrulline => N-(L-Arginino)succinate. Reaction R01954 (SERRSCBI_22820), as in step 2 of reaction sequence 2.
5) N-(L-Arginino)succinate => L-Arginine. Reaction R01086 (SERRSCBI_22815), as in step 3 of reaction sequence 2.
6) L-Arginine => CO2 + Ammonia. Reaction R13308. No gene is listed for this step.

Further reactions
N-Acetyl-L-citrulline => L-Citrulline. N-Acetyl-L-citrulline + H2O <=> Acetate + L-Citrulline (R09107, EC 3.5.1.16). Catalysed by acetylornithine deacetylase: SERRSCBI_22835.
L-Glutamate <=> Ammonia. L-Glutamate + NAD+ + H2O <=> 2-Oxoglutarate + Ammonia + NADH + H+ (R00243, EC 1.4.1.3). Catalysed by glutamate dehydrogenase (NAD(P)+): SERRSCBI_11610.
L-Glutamate <=> Ammonia. L-Glutamate + NADP+ + H2O <=> 2-Oxoglutarate + Ammonia + NADPH + H+ (R00248, EC 1.4.1.3, 1.4.1.4). Catalysed by glutamate dehydrogenase (NAD(P)+): SERRSCBI_11610; glutamate dehydrogenase (NADP+): SERRSCBI_22550.
L-Glutamine => Ammonia. L-Glutamine + H2O <=> L-Glutamate + Ammonia (R00256, EC 3.5.1.2, 6.3.5.5). Catalysed by glutaminase: SERRSCBI_20140; carbamoyl-phosphate synthase large subunit: carB; carbamoyl-phosphate synthase small subunit: SERRSCBI_03190.
Urea <=> Urea-1-carboxylate. ATP + Urea + HCO3- <=> ADP + Orthophosphate + Urea-1-carboxylate (R00774, EC 6.3.4.6). Catalysed by urea/guanidine carboxylase: SERRSCBI_06580.
Urea-1-carboxylate => CO2. Urea-1-carboxylate + H2O <=> 2 CO2 + 2 Ammonia (R00005, EC 3.5.1.54). Catalysed by allophanate hydrolase: SERRSCBI_06575.
Urea => Ammonia + HCO3-. Urea + 2 H2O <=> HCO3- + 2 Ammonia (R13420, EC 3.5.1.5). Catalysed by urease subunit alpha: ureC (SERRSCBI_04130); urease subunit beta: ureB (SERRSCBI_04125); urease subunit gamma: ureA (SERRSCBI_04120).
2-Oxoglutarate => L-Glutamate. L-Alanine + 2-Oxoglutarate <=> Pyruvate + L-Glutamate (R00258, EC 2.6.1.2). Catalysed by alanine-synthesizing transaminase: SERRSCBI_16575.
2-Oxoglutarate => L-Glutamate. L-Aspartate + 2-Oxoglutarate <=> Oxaloacetate + L-Glutamate (R00355, EC 2.6.1.1). Catalysed by aspartate aminotransferase: SERRSCBI_08240.

Compounds on the reference map, across all species
CO2; Ammonia; L-Glutamate; 2-Oxoglutarate; L-Aspartate; L-Arginine; L-Glutamine; L-Ornithine; Urea; Fumarate; Carbamoyl phosphate; HCO3-; L-Citrulline; N-Acetylornithine; N-Acetyl-L-glutamate; Urea-1-carboxylate; N-Acetyl-L-glutamate 5-semialdehyde; N-(L-Arginino)succinate; N-Acetyl-L-glutamate 5-phosphate; N-Acetyl-L-citrulline; LysW-L-glutamate; LysW-L-glutamyl 5-phosphate; LysW-L-glutamate 5-semialdehyde; LysW-L-ornithine

The pathway described above: Arginine biosynthesis - Serratia sp. SCBI
KEGG pathway sers00220
Class: Metabolism > Amino acid metabolism

Modules complete in this genome
Ornithine biosynthesis, glutamate => ornithine (M00028)
Arginine biosynthesis, ornithine => arginine (M00844)

Related pathways
Citrate cycle (TCA cycle); Pyrimidine metabolism; Alanine, aspartate and glutamate metabolism; Arginine and proline metabolism; D-Amino acid metabolism; Nitrogen metabolism
